One subsystem of AGORA2 Staphylococcus aureus subsp aureus CIG1176, a genome-scale metabolic model of Staphylococcus aureus subsp aureus CIG1176, version 2.01: 18 reactions and 3 genes.

1. Hydrolysis of L-alanyl-L-aspartate, EC 3.4.11.23
   L-alanyl-L-aspartate + H2O <=> L-alanine + L-aspartate  (cytosol)
   Genes: DH40_RS18425 or DH40_RS11855 or DH40_RS15730

2. Hydrolysis of L-alanyl-L-glutamine, EC 3.4.11.23
   L-alanyl-L-glutamine + H2O <=> L-alanine + L-glutamine  (cytosol)
   Genes: DH40_RS18425 or DH40_RS11855 or DH40_RS15730

3. Hydrolysis of L-alanyl-L-glutamate, EC 3.4.11.23
   L-alanyl-L-glutamate + H2O <=> L-alanine + L-glutamate  (cytosol)
   Genes: DH40_RS18425 or DH40_RS11855 or DH40_RS15730

4. Hydrolysis of L-alanylglycine, EC 3.4.11.23
   L-alanylglycine + H2O <=> L-alanine + Glycine  (cytosol)
   Genes: DH40_RS18425 or DH40_RS11855 or DH40_RS15730

5. Hydrolysis of L-alanyl-L-histidine, EC 3.4.11.23
   L-alanyl-L-histidine + H2O <=> L-alanine + L-histidine  (cytosol)
   Genes: DH40_RS18425 or DH40_RS11855 or DH40_RS15730

6. Hydrolysis of L-alanyl-L-leucine, EC 3.4.11.23
   L-alanyl-L-leucine + H2O <=> L-alanine + L-leucine  (cytosol)
   Genes: DH40_RS18425 or DH40_RS11855 or DH40_RS15730

7. Hydrolysis of L-alanyl-L-threonine, EC 3.4.11.23
   L-alanyl-L-threonine + H2O <=> L-alanine + L-threonine  (cytosol)
   Genes: DH40_RS18425 or DH40_RS11855 or DH40_RS15730

8. Hydrolysis of L-methionyl-L-alanine, EC 3.4.11.23
   H2O + L-methionyl-L-alanine <=> L-alanine + L-methionine  (cytosol)
   Genes: DH40_RS18425 or DH40_RS11855 or DH40_RS15730

9. Hydrolysis of Glycyl-L-methionine, EC 3.4.11.23
   Glycyl-L-methionine + H2O <=> Glycine + L-methionine  (cytosol)
   Genes: DH40_RS18425 or DH40_RS11855 or DH40_RS15730

10. Hydrolysis of Glycyl-L-asparagine, EC 3.4.11.23
   Glycyl-L-asparagine + H2O <=> L-asparagine + Glycine  (cytosol)
   Genes: DH40_RS18425 or DH40_RS11855 or DH40_RS15730

11. Hydrolysis of Glycyl-L-aspartate, EC 3.4.11.23
   Glycyl-L-aspartate + H2O <=> L-aspartate + Glycine  (cytosol)
   Genes: DH40_RS18425 or DH40_RS11855 or DH40_RS15730

12. Hydrolysis of Glycyl-L-glutamine, EC 3.4.11.23
   Glycyl-L-glutamine + H2O <=> L-glutamine + Glycine  (cytosol)
   Genes: DH40_RS18425 or DH40_RS11855 or DH40_RS15730

13. Hydrolysis of Glycyl-L-glutamate, EC 3.4.11.23
   Glycyl-L-glutamate + H2O <=> L-glutamate + Glycine  (cytosol)
   Genes: DH40_RS18425 or DH40_RS11855 or DH40_RS15730

14. Hydrolysis of Glycylleucine, EC 3.4.11.2
   Glycylleucine + H2O <=> Glycine + L-leucine  (cytosol)
   Genes: DH40_RS18425 or DH40_RS11855 or DH40_RS15730

15. Hydrolysis of Glycylphenylalanine, EC 3.4.11.2
   Glycylphenylalanine + H2O <=> Glycine + L-phenylalanine  (cytosol)
   Genes: DH40_RS18425 or DH40_RS11855 or DH40_RS15730

16. Hydrolysis of Prolylglycine, EC 3.4.13.18
   Glycylproline + H2O <=> Glycine + L-proline  (cytosol)
   Genes: DH40_RS18425 or DH40_RS11855 or DH40_RS15730

17. Hydrolysis of Glycyl-L-tyrosine, EC 3.4.11.23
   Glycyl-L-tyrosine + H2O <=> Glycine + L-tyrosine  (cytosol)
   Genes: DH40_RS18425 or DH40_RS11855 or DH40_RS15730

18. Gly-Cys aminopeptidase
   Gly-Cys + H2O => L-cysteine + Glycine  (cytosol)
   Genes: DH40_RS18425 or DH40_RS11855 or DH40_RS15730

Genes: DH40_RS18425, DH40_RS11855, DH40_RS15730

Subsystem: Peptide metabolism